Fatty acid biosynthesis in Prochlorococcus marinus (strain NATL2A)
Subsystem of Path2Models BMID000000140928, a genome-scale metabolic model of Prochlorococcus marinus (strain NATL2A). It holds 44 reactions and 12 genes.
The model assigns no subsystems; reactions are grouped by the KEGG pathway of their KEGG reaction, so a group may be only a fragment of its pathway. Arrows are two-way because the pipeline did not curate directions.

reaction | equation | compartment | EC | gene rule | PMID
MNXR1839_i: R07765 | H(+) + NADH(2-) + (2E)-Octadecenoyl-[acp] <=> Octadecanoyl-[acyl-carrier protein] + NAD(+) | intracellular | 1.3.1.93 | PMN2A_1648 | -
MNXR59480_i: Acyl-[acyl-carrier-protein],hydrogen-donor:oxygen oxidoreductase | Oleoyl-[acyl-carrier protein] + 2 H2O + an oxidized electron acceptor <=> Octadecanoyl-[acyl-carrier protein] + AH2 + dioxygen | intracellular | 1.14.19.2 | PMN2A_1271 | -
MNXR1835_i: Hexadecanoyl-[acyl-carrier protein]:malonyl-CoA C-acyltransferase(decarboxylating, oxoacyl- and enoyl-reducing) | H(+) + NADH(2-) + trans-Hexadec-2-enoyl-[acp] <=> NAD(+) + palmitoyl-[acyl-carrier protein] | intracellular | 1.3.1.9, 2.3.1.86 | PMN2A_1648 | -
MNXR36453_i: R07762 | CO(2) + 3-Oxostearoyl-[acp] + holo-[acyl-carrier protein] <=> carboxyacetyl-[acyl-carrier protein] + palmitoyl-[acyl-carrier protein] | intracellular | 2.3.1.179, 2.3.1.199, 2.3.1.41 | PMN2A_1186 | -
MNXR1836_i: Hexadecanoyl-[acyl-carrier protein:malonyl-CoA C-acyltransferase(decarboxylating, oxoacyl- and enoyl-reducing and thioester-hydrolysing) | H(+) + trans-Hexadec-2-enoyl-[acp] + NADPH <=> NADP(+) + palmitoyl-[acyl-carrier protein] | intracellular | 1.3.1.10, 2.3.1.85 | PMN2A_1648 | -
MNXR192_i: R07763 | H(+) + 3-Oxostearoyl-[acp] + NADPH <=> 3-Hydroxyoctadecanoyl-[acp] + NADP(+) | intracellular | 1.1.1.100 | PMN2A_1785 | -
MNXR148_i: R07764 | H2O + (2E)-Octadecenoyl-[acp] <=> 3-Hydroxyoctadecanoyl-[acp] | intracellular | 4.2.1.134 | PMN2A_0907 | -
MNXR190_i: (3R)-3-Hydroxypalmitoyl-[acyl-carrier-protein]:NADP+ oxidoreductase | H(+) + 3-oxopalmitoyl-[acyl-carrier protein] + NADPH <=> (3R)-3-Hydroxypalmitoyl-[acyl-carrier protein] + NADP(+) | intracellular | 1.1.1.100, 2.3.1.85, 2.3.1.86 | PMN2A_1785 | -
MNXR146_i: (3R)-3-Hydroxypalmitoyl-[acyl-carrier-protein] hydro-lyase | H2O + trans-Hexadec-2-enoyl-[acp] <=> (3R)-3-Hydroxypalmitoyl-[acyl-carrier protein] | intracellular | 2.3.1.85, 2.3.1.86, 4.2.1.59, 4.2.1.61 | PMN2A_0907 | -
MNXR188_i: (3R)-3-Hydroxytetradecanoyl-[acyl-carrier-protein]:NADP+ oxidoreductase | H(+) + 3-Oxotetradecanoyl-[acp] + NADPH <=> (3R)-3-Hydroxytetradecanoyl-[acyl-carrier protein] + NADP(+) | intracellular | 1.1.1.100, 2.3.1.85, 2.3.1.86 | PMN2A_1785 | -
MNXR144_i: (3R)-3-Hydroxypalmitoyl-[acyl-carrier-protein] hydro-lyase | H2O + trans-Tetradec-2-enoyl-[acp] <=> (3R)-3-Hydroxytetradecanoyl-[acyl-carrier protein] | intracellular | 2.3.1.85, 2.3.1.86, 4.2.1.59, 4.2.1.61 | PMN2A_0907 | -
MNXR186_i: (3R)-3-Hydroxydodecanoyl-[acyl-carrier-protein]:NADP+ oxidoreductase | H(+) + 3-Oxododecanoyl-[acp] + NADPH <=> (R)-3-Hydroxydodecanoyl-[acp] + NADP(+) | intracellular | 1.1.1.100, 2.3.1.85, 2.3.1.86 | PMN2A_1785 | -
MNXR142_i: (3R)-3-Hydroxybutanoyl-[acyl-carrier-protein] hydro-lyase | H2O + trans-Dodec-2-enoyl-[acp] <=> (R)-3-Hydroxydodecanoyl-[acp] | intracellular | 2.3.1.85, 2.3.1.86, 4.2.1.58, 4.2.1.59, 4.2.1.60, 4.2.1.61 | PMN2A_0907 | -
MNXR185_i: (3R)-3-Hydroxydecanoyl-[acyl-carrier-protein]:NADP+ oxidoreductase | H(+) + 3-Oxodecanoyl-[acp] + NADPH <=> (3R)-3-Hydroxydecanoyl-[acyl-carrier protein] + NADP(+) | intracellular | 1.1.1.100, 2.3.1.85, 2.3.1.86 | PMN2A_1785 | -
MNXR141_i: (3R)-3-Hydroxybutanoyl-[acyl-carrier-protein] hydro-lyase | H2O + trans-Dec-2-enoyl-[acp] <=> (3R)-3-Hydroxydecanoyl-[acyl-carrier protein] | intracellular | 2.3.1.85, 2.3.1.86, 4.2.1.58, 4.2.1.59, 4.2.1.60, 4.2.1.61 | PMN2A_0907 | -
MNXR196_i: (3R)-3-Hydroxyoctanoyl-[acyl-carrier-protein]:NADP+ oxidoreductase | H(+) + 3-Oxooctanoyl-[acp] + NADPH <=> (3R)-3-Hydroxyoctanoyl-[acyl-carrier protein] + NADP(+) | intracellular | 1.1.1.100, 2.3.1.85, 2.3.1.86 | PMN2A_1785 | -
MNXR152_i: (3R)-3-Hydroxybutanoyl-[acyl-carrier-protein] hydro-lyase | H2O + trans-Oct-2-enoyl-[acp] <=> (3R)-3-Hydroxyoctanoyl-[acyl-carrier protein] | intracellular | 2.3.1.85, 2.3.1.86, 4.2.1.58, 4.2.1.59, 4.2.1.61 | PMN2A_0907 | -
MNXR195_i: (3R)-3-Hydroxyhexanoyl-[acyl-carrier-protein]:NADP+ oxidoreductase | H(+) + 3-Oxohexanoyl-[acp] + NADPH <=> (R)-3-Hydroxyhexanoyl-[acp] + NADP(+) | intracellular | 1.1.1.100, 2.3.1.85, 2.3.1.86 | PMN2A_1785 | -
MNXR151_i: (3R)-3-Hydroxybutanoyl-[acyl-carrier-protein] hydro-lyase | H2O + trans-Hex-2-enoyl-[acp] <=> (R)-3-Hydroxyhexanoyl-[acp] | intracellular | 2.3.1.85, 2.3.1.86, 4.2.1.58, 4.2.1.59 | PMN2A_0907 | -
MNXR15709_i: (3R)-3-Hydroxybutanoyl-[acyl-carrier protein]:NADP+ oxidoreductase | H(+) + acetoacetyl-[acyl-carrier protein] + NADPH <=> NADP(+) + (3R)-3-Hydroxybutanoyl-[acyl-carrier protein] | intracellular | 1.1.1.100, 2.3.1.85, 2.3.1.86 | PMN2A_1785 | -
MNXR7646_i: (3R)-3-Hydroxybutanoyl-[acyl-carrier-protein] hydro-lyase | H2O + But-2-enoyl-[acyl-carrier protein] <=> (3R)-3-Hydroxybutanoyl-[acyl-carrier protein] | intracellular | 4.2.1.58, 4.2.1.59 | PMN2A_0907 | -
MNXR1832_i: Tetradecanoyl-[acyl-carrier protein]:malonyl-CoA C-acyltransferase(decarboxylating, oxoacyl- and enoyl-reducing and thioester-hydrolysing) | H(+) + trans-Tetradec-2-enoyl-[acp] + NADPH <=> NADP(+) + myristoyl-[acyl-carrier protein] | intracellular | 1.3.1.10, 2.3.1.85 | PMN2A_1648 | -
MNXR36129_i: Tetradecanoyl-[acyl-carrier protein]:malonyl-[acyl-carrier-protein] C-acyltransferase (decarboxylating) | CO(2) + 3-oxopalmitoyl-[acyl-carrier protein] + holo-[acyl-carrier protein] <=> carboxyacetyl-[acyl-carrier protein] + myristoyl-[acyl-carrier protein] | intracellular | 2.3.1.179, 2.3.1.180, 2.3.1.41, 2.3.1.85, 2.3.1.86 | PMN2A_1186 | -
MNXR36022_i: Acyl-[acyl-carrier-protein]:malonyl-[acyl-carrier-protein] C-acyltransferase (decarboxylating) | acetyl-[acyl-carrier protein] + carboxyacetyl-[acyl-carrier protein] <=> acetoacetyl-[acyl-carrier protein] + CO(2) + holo-[acyl-carrier protein] | intracellular | 2.3.1.179, 2.3.1.180, 2.3.1.41, 2.3.1.85, 2.3.1.86 | PMN2A_1502 or PMN2A_1186 | -
MNXR35617_i: acetyl-CoA:[acyl-carrier-protein] S-acetyltransferase | CoA + acetyl-[acyl-carrier protein] <=> acetyl-CoA(4-) + holo-[acyl-carrier protein] | intracellular | 2.3.1.179, 2.3.1.180, 2.3.1.38, 2.3.1.41, 2.3.1.85, 2.3.1.86 | PMN2A_1502 | -
MNXR54913_i: dodecanoyl-[acyl-carrier-protein]:malonyl-[acyl-carrier-protein] C-acyltransferase (decarboxylating) | CO(2) + 3-Oxotetradecanoyl-[acp] + holo-[acyl-carrier protein] <=> carboxyacetyl-[acyl-carrier protein] + a dodecanoyl-[acp] | intracellular | 2.3.1.179, 2.3.1.180, 2.3.1.41, 2.3.1.85, 2.3.1.86 | PMN2A_1186 | -
MNXR55308_i: Dodecanoyl-[acyl-carrier protein]:malonyl-CoA C-acyltransferase(decarboxylating, oxoacyl- and enoyl-reducing) | H(+) + NADH(2-) + trans-Dodec-2-enoyl-[acp] <=> a dodecanoyl-[acp] + NAD(+) | intracellular | 1.3.1.9, 2.3.1.86 | PMN2A_1648 | -
MNXR55309_i: Dodecanoyl-[acyl-carrier protein]: malonyl-CoA C-acyltransferase(decarboxylating, oxoacyl- and enoyl-reducing and thioester-hydrolysing) | H(+) + trans-Dodec-2-enoyl-[acp] + NADPH <=> NADP(+) + a dodecanoyl-[acp] | intracellular | 1.3.1.10, 2.3.1.85 | PMN2A_1648 | -
MNXR1826_i: Decanoyl-[acyl-carrier protein]:malonyl-CoA C-acyltransferase(decarboxylating, oxoacyl- and enoyl-reducing and thioester-hydrolysing) | H(+) + trans-Dec-2-enoyl-[acp] + NADPH <=> decanoyl-[acyl-carrier protein] + NADP(+) | intracellular | 1.3.1.10, 2.3.1.85 | PMN2A_1648 | -
MNXR36128_i: Decanoyl-[acyl-carrier protein]:malonyl-[acyl-carrier-protein] C-acyltransferase (decarboxylating) | CO(2) + 3-Oxododecanoyl-[acp] + holo-[acyl-carrier protein] <=> decanoyl-[acyl-carrier protein] + carboxyacetyl-[acyl-carrier protein] | intracellular | 2.3.1.179, 2.3.1.180, 2.3.1.41, 2.3.1.85, 2.3.1.86 | PMN2A_1186 | -
MNXR1825_i: Decanoyl-[acyl-carrier protein]:malonyl-CoA C-acyltransferase(decarboxylating, oxoacyl- and enoyl-reducing) | H(+) + NADH(2-) + trans-Dec-2-enoyl-[acp] <=> decanoyl-[acyl-carrier protein] + NAD(+) | intracellular | 1.3.1.9, 2.3.1.86 | PMN2A_1648 | -
MNXR1831_i: Tetradecanoyl-[acyl-carrier protein]:malonyl-CoA C-acyltransferase(decarboxylating, oxoacyl- and enoyl-reducing) | H(+) + NADH(2-) + trans-Tetradec-2-enoyl-[acp] <=> myristoyl-[acyl-carrier protein] + NAD(+) | intracellular | 1.3.1.9, 2.3.1.86 | PMN2A_1648 | -
MNXR1847_i: Octanoyl-[acyl-carrier protein]:malonyl-CoA C-acyltransferase(decarboxylating, oxoacyl- and enoyl-reducing) | H(+) + NADH(2-) + trans-Oct-2-enoyl-[acp] <=> NAD(+) + octanoyl-[acyl-carrier protein] | intracellular | 1.3.1.9, 2.3.1.86 | PMN2A_1648 | -
MNXR1845_i: Hexanoyl-[acyl-carrier protein]:malonyl-CoA C-acyltransferase(decarboxylating, oxoacyl- and enoyl-reducing) | H(+) + NADH(2-) + trans-Hex-2-enoyl-[acp] <=> Hexanoyl-[acp] + NAD(+) | intracellular | 1.3.1.9, 2.3.1.86 | PMN2A_1648 | -
MNXR36126_i: hexanoyl-[acyl-carrier protein]:malonyl-[acyl-carrier-protein] C-acyltransferase (decarboxylating) | CO(2) + 3-Oxooctanoyl-[acp] + holo-[acyl-carrier protein] <=> carboxyacetyl-[acyl-carrier protein] + Hexanoyl-[acp] | intracellular | 2.3.1.179, 2.3.1.180, 2.3.1.41, 2.3.1.85, 2.3.1.86 | PMN2A_1186 | -
MNXR1846_i: Hexanoyl-[acyl-carrier protein]:oxoacyl- and enoyl-reducing and thioester-hydrolysing) | H(+) + trans-Hex-2-enoyl-[acp] + NADPH <=> Hexanoyl-[acp] + NADP(+) | intracellular | 1.3.1.10, 2.3.1.85 | PMN2A_1648 | -
MNXR1848_i: Octanoyl-[acyl-carrier protein]:malonyl-CoA C-acyltransferase(decarboxylating, oxoacyl- and enoyl-reducing and thioester-hydrolysing) | H(+) + trans-Oct-2-enoyl-[acp] + NADPH <=> NADP(+) + octanoyl-[acyl-carrier protein] | intracellular | 1.3.1.10, 2.3.1.85 | PMN2A_1648 | -
MNXR1844_i: Butyryl-[acyl-carrier protein]:malonyl-CoA C-acyltransferase(decarboxylating, oxoacyl- and enoyl-reducing and thioester-hydrolysing) | H(+) + But-2-enoyl-[acyl-carrier protein] + NADPH <=> Butyryl-[acp] + NADP(+) | intracellular | 1.3.1.10 | PMN2A_1648 | -
MNXR36125_i: butyryl-[acyl-carrier protein]:malonyl-[acyl-carrier-protein] C-acyltransferase (decarboxylating) | CO(2) + 3-Oxohexanoyl-[acp] + holo-[acyl-carrier protein] <=> carboxyacetyl-[acyl-carrier protein] + Butyryl-[acp] | intracellular | 2.3.1.179, 2.3.1.180, 2.3.1.41, 2.3.1.85, 2.3.1.86 | PMN2A_1186 | -
MNXR1843_i: Butyryl-[acyl-carrier protein]:malonyl-CoA C-acyltransferase(decarboxylating, oxoacyl- and enoyl-reducing) | H(+) + NADH(2-) + But-2-enoyl-[acyl-carrier protein] <=> Butyryl-[acp] + NAD(+) | intracellular | 1.3.1.9, 2.3.1.86 | PMN2A_1648 | -
MNXR36127_i: Octanoyl-[acyl-carrier protein]:malonyl-[acyl-carrier-protein] C-acyltransferase (decarboxylating) | CO(2) + 3-Oxodecanoyl-[acp] + holo-[acyl-carrier protein] <=> carboxyacetyl-[acyl-carrier protein] + octanoyl-[acyl-carrier protein] | intracellular | 2.3.1.179, 2.3.1.180, 2.3.1.41, 2.3.1.85, 2.3.1.86 | PMN2A_1186 | -
MNXR35619_i: Malonyl-CoA:[acyl-carrier-protein] S-malonyltransferase | CoA + carboxyacetyl-[acyl-carrier protein] <=> malonyl-CoA(5-) + holo-[acyl-carrier protein] | intracellular | 2.3.1.0, 2.3.1.39, 2.3.1.85, 2.3.1.86 | PMN2A_1503 | -
MNXR358_i: Acetyl-CoA:carbon-dioxide ligase (ADP-forming) | H(+) + malonyl-CoA(5-) + ADP + phosphate <=> acetyl-CoA(4-) + ATP + bicarbonate | intracellular | 6.4.1.2 | PMN2A_0191 or PMN2A_1354 or PMN2A_1423 or PMN2A_1865 | -
MNXR2003_i: Palmitate:CoA ligase (AMP-forming) | diphosphate(3-) + AMP + palmitoyl-CoA <=> palmitate + CoA + ATP | intracellular | 6.2.1.12, 6.2.1.3 | PMN2A_1737 | -